# Metabolic pathways - Nocardiopsis changdeensis (part 8 of 8)
KEGG pathway ncg01100
Organism: Nocardiopsis changdeensis (Prokaryotes > Bacteria > Actinomycetota > Nocardiopsis)
Derived from the reference map by orthology, which does not show that the pathway is active here.
Only part of this genome's gene assignments is listed here.

## Further reactions
- Glutathione <=> Cys-Gly. Glutathione + H2O <=> Cys-Gly + L-Glutamate (R00494, EC 3.4.19.13). Catalysed by gamma-glutamyltranspeptidase / glutathione hydrolase: KGD84_24415.
- Cys-Gly <=> Glycine + L-Cysteine. Cys-Gly + H2O <=> L-Cysteine + Glycine (R00899, EC 3.4.11.1, 3.4.11.2). Catalysed by leucyl aminopeptidase: KGD84_05035; aminopeptidase N: pepN (KGD84_07850).
- Glutathione <=> (5-L-Glutamyl)-L-amino acid. Glutathione + L-Amino acid <=> Cys-Gly + (5-L-Glutamyl)-L-amino acid (R01262, EC 2.3.2.2). Catalysed by gamma-glutamyltranspeptidase / glutathione hydrolase: KGD84_24415.
- R-S-Glutathione <=> R-S-Cysteinylglycine. R-S-Glutathione + H2O <=> R-S-Cysteinylglycine + L-Glutamate (R03916, EC 2.3.2.2). Catalysed by gamma-glutamyltranspeptidase / glutathione hydrolase: KGD84_24415.
- R-S-Cysteinylglycine <=> S-Substituted L-cysteine. R-S-Cysteinylglycine + H2O <=> S-Substituted L-cysteine + Glycine (R04951, EC 3.4.11.1, 3.4.11.2). Catalysed by leucyl aminopeptidase: KGD84_05035; aminopeptidase N: pepN.
- Glutathione disulfide <=> Glutathione. Hydrogen peroxide + 2 Glutathione <=> Glutathione disulfide + 2 H2O (R00274, EC 1.11.1.9). Catalysed by glutathione peroxidase: KGD84_06570, KGD84_11735.
- L-Fuculose 1-phosphate <=> Glycerone phosphate. L-Fuculose 1-phosphate <=> Glycerone phosphate + (S)-Lactaldehyde (R02262, EC 4.1.2.17). Catalysed by L-fuculose-phosphate aldolase: KGD84_01335.
- L-Fucono-1,5-lactone <=> L-Fuconate. L-Fucono-1,5-lactone + H2O <=> L-Fuconate (R10689, EC 3.1.1.120). Catalysed by L-fucono-1,5-lactonase: KGD84_17050.
- Nitroalkane <=> Nitrite. Ethylnitronate + Oxygen + Reduced FMN <=> Acetaldehyde + Nitrite + FMN + H2O (R00025, EC 1.13.12.16). Catalysed by nitronate monooxygenase: KGD84_03270.
- Peptide <=> L-Proline. Peptide + H2O <=> L-Proline + Peptide (R00135, EC 3.4.11.5). Catalysed by proline iminopeptidase: pip (KGD84_14865), pip (KGD84_25285).
- 4-Carboxy-4-hydroxy-2-oxoadipate <=> Oxaloacetate. 4-Carboxy-4-hydroxy-2-oxoadipate <=> Oxaloacetate + Pyruvate (R00350, EC 4.1.3.17). Catalysed by 4-hydroxy-4-methyl-2-oxoglutarate aldolase: KGD84_21430.
- 4-Hydroxy-2-oxoglutarate <=> Glyoxylate. 4-Hydroxy-2-oxoglutarate <=> Pyruvate + Glyoxylate (R00470, EC 4.1.3.42). Catalysed by 2-dehydro-3-deoxyphosphogluconate aldolase / (4S)-4-hydroxy-2-oxoglutarate aldolase: KGD84_19910, eda.
- L-Asparagine <=> L-Aspartate. ATP + L-Aspartate + L-Glutamine + H2O <=> AMP + Diphosphate + L-Asparagine + L-Glutamate (R00578, EC 6.3.5.4). Catalysed by asparagine synthase (glutamine-hydrolysing): KGD84_02290.
- ITP <=> IMP. ITP + H2O <=> IMP + Diphosphate (R00720, EC 3.6.1.66). Catalysed by XTP/dITP diphosphohydrolase: rdgB.
- ITP <=> IDP. ATP + IDP <=> ADP + ITP (R00722, EC 2.7.4.6). Catalysed by nucleoside-diphosphate kinase: ndk, KGD84_19105.
- Ethanol <=> Acetaldehyde. Ethanol + NADP+ <=> Acetaldehyde + NADPH + H+ (R00746, EC 1.1.1.2). Catalysed by alcohol dehydrogenase (NADP+): KGD84_18360, KGD84_18725.
- Ethanol <=> Acetaldehyde. Ethanol + NAD+ <=> Acetaldehyde + NADH + H+ (R00754, EC 1.1.1.1). Catalysed by S-(hydroxymethyl)glutathione dehydrogenase / alcohol dehydrogenase: KGD84_07335, KGD84_16565; alcohol dehydrogenase, propanol-preferring: KGD84_19300, KGD84_22055.
- D-Sorbitol <=> D-Fructose. D-Sorbitol + NAD+ <=> D-Fructose + NADH + H+ (R00875, EC 1.1.1.14). Catalysed by L-iditol 2-dehydrogenase: KGD84_03315.
- Dolichyl phosphate D-mannose <=> GDP-mannose + Dolichyl phosphate. GDP-mannose + Dolichyl phosphate <=> GDP + Dolichyl phosphate D-mannose (R01009, EC 2.4.1.83). Catalysed by dolichol-phosphate mannosyltransferase: KGD84_11650.
- D-Ribose <=> D-Ribose 5-phosphate. ATP + D-Ribose <=> ADP + D-Ribose 5-phosphate (R01051, EC 2.7.1.15). Catalysed by ribokinase: rbsK (KGD84_03895), KGD84_12565.
- O-Acetyl-L-homoserine <=> L-Homocysteine. O-Acetyl-L-homoserine + Hydrogen sulfide <=> L-Homocysteine + Acetate (R01287, EC 2.5.1.49). Catalysed by O-acetylhomoserine (thiol)-lyase: KGD84_21815.
- 1,4-beta-D-Xylan <=> D-Xylose. D-Xylose + 1,4-beta-D-Xylan <=> 1,4-beta-D-Xylan + H2O (R01433, EC 3.2.1.37). Catalysed by xylan 1,4-beta-xylosidase: KGD84_14635.
- D-Xylose <=> D-Xylulose (R01432, EC 5.3.1.5). Catalysed by xylose isomerase: xylA.
- D-Xylose <=> Xylitol. Xylitol + Oxygen <=> D-Xylose + Hydrogen peroxide (R07152, EC 1.1.3.41). Catalysed by alditol oxidase: KGD84_29615.
- Cob(I)alamin <=> Cobamide coenzyme. ATP + Cob(I)alamin <=> Triphosphate + Cobamide coenzyme (R01492, EC 2.5.1.17). Catalysed by cob(I)alamin adenosyltransferase: KGD84_25770; cob(I)alamin adenosyltransferase: cobO.
- Deoxycytidine <=> dCMP. dCMP + H2O <=> Deoxycytidine + Orthophosphate (R01664, EC 3.1.3.5). Catalysed by 5'-nucleotidase: KGD84_11790; 5'-nucleotidase / UDP-sugar diphosphatase: KGD84_05240.
- Pyridoxal <=> Pyridoxine. Pyridoxine + NADP+ <=> Pyridoxal + NADPH + H+ (R01708, EC 1.1.1.65). Catalysed by pyridoxine 4-dehydrogenase: KGD84_16805, KGD84_24795.
- Pyridoxal <=> Pyridoxamine. Pyridoxamine + H2O + Oxygen <=> Pyridoxal + Ammonia + Hydrogen peroxide (R01710, EC 1.4.3.5). Catalysed by pyridoxamine 5'-phosphate oxidase: pdxH, KGD84_11320.
- Pyridoxal <=> Pyridoxine. Pyridoxine + Oxygen <=> Pyridoxal + Hydrogen peroxide (R01711, EC 1.4.3.5). Catalysed by pyridoxamine 5'-phosphate oxidase: pdxH, KGD84_11320.
- (R)-S-Lactoylglutathione <=> (R)-Lactate. (R)-S-Lactoylglutathione + H2O <=> Glutathione + (R)-Lactate (R01736, EC 3.1.2.6). Catalysed by hydroxyacylglutathione hydrolase: KGD84_09740.
- O-Acetyl-L-homoserine <=> L-Homoserine. Acetyl-CoA + L-Homoserine <=> CoA + O-Acetyl-L-homoserine (R01776, EC 2.3.1.31). Catalysed by homoserine O-acetyltransferase/O-succinyltransferase: KGD84_21810.
- O-Acetyl-L-homoserine <=> L-Homocysteine. O-Acetyl-L-homoserine + Thiosulfate + Thioredoxin + H+ <=> L-Homocysteine + Sulfite + Thioredoxin disulfide + Acetate (R02026). Catalysed by cystathionine gamma-synthase: KGD84_27325; O-acetylhomoserine (thiol)-lyase: KGD84_21815.
- Imidazole-4-acetaldehyde <=> Imidazole-4-acetate. Imidazole-4-acetaldehyde + NAD+ + H2O <=> Imidazole-4-acetate + NADH + H+ (R04065, EC 1.2.1.3). Catalysed by aldehyde dehydrogenase (NAD+): KGD84_07865, KGD84_08940, KGD84_13225, KGD84_14650.
- Mannitol <=> D-Mannitol 1-phosphate. D-Mannitol 1-phosphate + H2O <=> Mannitol + Orthophosphate (R02167, EC 3.1.3.22). Catalysed by mannitol-1-/sugar-/sorbitol-6-phosphatase: KGD84_18585.
- Nicotinamide-beta-riboside <=> Nicotinamide. Nicotinamide-beta-riboside + Orthophosphate <=> Nicotinamide + alpha-D-Ribose 1-phosphate (R02294, EC 2.4.2.1). Catalysed by purine-nucleoside phosphorylase: KGD84_04790, KGD84_08955.
- Nicotinamide-beta-riboside <=> Nicotinamide D-ribonucleotide. Nicotinamide D-ribonucleotide + H2O <=> Nicotinamide-beta-riboside + Orthophosphate (R02323, EC 3.1.3.5). Catalysed by 5'-nucleotidase: KGD84_11790; 5'-nucleotidase / UDP-sugar diphosphatase: KGD84_05240.
- Nicotinamide D-ribonucleotide <=> NAD+. NAD+ + H2O <=> AMP + Nicotinamide D-ribonucleotide (R00103, EC 3.6.1.22). Catalysed by NAD+ diphosphatase: nudC.
- Nicotinamide D-ribonucleotide <=> NAD+. ATP + Nicotinamide D-ribonucleotide <=> Diphosphate + NAD+ (R00137, EC 2.7.7.18). Catalysed by nicotinate-nucleotide adenylyltransferase: nadD.
- Nicotinamide D-ribonucleotide <=> Nicotinate D-ribonucleotide. Nicotinamide D-ribonucleotide + H2O <=> Nicotinate D-ribonucleotide + Ammonia (R02322, EC 3.5.1.42). Catalysed by nicotinamide-nucleotide amidase: KGD84_24085.
- L-Rhamnose <=> L-Rhamnulose (R02437, EC 5.3.1.14). Catalysed by L-rhamnose isomerase / sugar isomerase: rhaI (KGD84_18085).
- L-Rhamnulose <=> L-Rhamnulose 1-phosphate. ATP + L-Rhamnulose <=> ADP + L-Rhamnulose 1-phosphate (R03014, EC 2.7.1.5). Catalysed by rhamnulokinase: KGD84_18075.
- Deoxycytidine <=> Deoxyuridine. Deoxycytidine + H2O <=> Deoxyuridine + Ammonia (R02485, EC 3.5.4.5). Catalysed by cytidine deaminase: KGD84_09010.
- Deoxyuridine <=> dUMP. ATP + Deoxyuridine <=> ADP + dUMP (R02099, EC 2.7.1.21). Catalysed by thymidine kinase: KGD84_26900.
- Deoxyuridine <=> dUMP. dUMP + H2O <=> Deoxyuridine + Orthophosphate (R02102, EC 3.1.3.5). Catalysed by 5'-nucleotidase: KGD84_11790; 5'-nucleotidase / UDP-sugar diphosphatase: KGD84_05240.
- Deoxyuridine <=> Uracil. Deoxyuridine + Orthophosphate <=> Uracil + 2-Deoxy-D-ribose 1-phosphate (R02484, EC 2.4.2.4, 2.4.2.1). Catalysed by thymidine phosphorylase: KGD84_09015; purine-nucleoside phosphorylase: KGD84_04790, KGD84_08955.
- (R)-S-Lactoylglutathione <=> Methylglyoxal. (R)-S-Lactoylglutathione <=> Glutathione + Methylglyoxal (R02530, EC 4.4.1.5). Catalysed by lactoylglutathione lyase: KGD84_10595.
- Mannitol <=> D-Mannitol 1-phosphate. Protein N(pi)-phospho-L-histidine + Mannitol <=> Protein histidine + D-Mannitol 1-phosphate (R02704, EC 2.7.1.197). Catalysed by mannitol PTS system EIIA component: KGD84_03310; mannitol PTS system EIICBA or EIICB component: KGD84_03300.
- beta-D-Fructose 6-phosphate <=> alpha-D-Glucose 6-phosphate. alpha-D-Glucose 6-phosphate <=> beta-D-Fructose 6-phosphate (R02740, EC 5.3.1.9). Catalysed by glucose-6-phosphate isomerase: pgi.
- 2-Deoxy-D-ribose 5-phosphate <=> D-Glyceraldehyde 3-phosphate. 2-Deoxy-D-ribose 5-phosphate <=> D-Glyceraldehyde 3-phosphate + Acetaldehyde (R01066, EC 4.1.2.4). Catalysed by deoxyribose-phosphate aldolase: deoC (KGD84_08935).
- 2-Deoxy-D-ribose 5-phosphate <=> Deoxyribose. 2-Deoxy-D-ribose 5-phosphate + ADP <=> Deoxyribose + ATP (R02750, EC 2.7.1.15). Catalysed by ribokinase: rbsK, KGD84_12565.
- 3-Oxoacyl-[acyl-carrier protein] <=> (3R)-3-Hydroxyacyl-[acyl-carrier protein]. (3R)-3-Hydroxyacyl-[acyl-carrier protein] + NADP+ <=> 3-Oxoacyl-[acyl-carrier protein] + NADPH + H+ (R02767, EC 1.1.1.100). Catalysed by 3-oxoacyl-[acyl-carrier protein] reductase: KGD84_11305, KGD84_11685, KGD84_13570, KGD84_16375, KGD84_21020, KGD84_22060, fabG, KGD84_30280.
- UDP-N-acetylmuramoyl-L-alanine <=> UDP-N-acetylmuramoyl-L-alanyl-D-glutamate. ATP + UDP-N-acetylmuramoyl-L-alanine + D-Glutamate <=> ADP + Orthophosphate + UDP-N-acetylmuramoyl-L-alanyl-D-glutamate (R02783, EC 6.3.2.9). Catalysed by UDP-N-acetylmuramoylalanine--D-glutamate ligase: KGD84_23000.
- UDP-N-acetylmuramoyl-L-alanyl-gamma-D-glutamyl-L-lysine <=> UDPMurNAc(oyl-L-Ala-D-gamma-Glu-L-Lys-D-Ala-D-Ala). ATP + UDP-N-acetylmuramoyl-L-alanyl-gamma-D-glutamyl-L-lysine + D-Alanyl-D-alanine <=> ADP + Orthophosphate + UDPMurNAc(oyl-L-Ala-D-gamma-Glu-L-Lys-D-Ala-D-Ala) (R04573, EC 6.3.2.10). Catalysed by UDP-N-acetylmuramoyl-tripeptide--D-alanyl-D-alanine ligase: KGD84_23010.
- UDPMurNAc(oyl-L-Ala-D-gamma-Glu-L-Lys-D-Ala-D-Ala) <=> MurAc(oyl-L-Ala-D-gamma-Glu-L-Lys-D-Ala-D-Ala)-diphospho-undecaprenol. UDPMurNAc(oyl-L-Ala-D-gamma-Glu-L-Lys-D-Ala-D-Ala) + di-trans,poly-cis-Undecaprenyl phosphate <=> UMP + MurAc(oyl-L-Ala-D-gamma-Glu-L-Lys-D-Ala-D-Ala)-diphospho-undecaprenol (R05629, EC 2.7.8.13). Catalysed by phospho-N-acetylmuramoyl-pentapeptide-transferase: mraY.
- MurAc(oyl-L-Ala-D-gamma-Glu-L-Lys-D-Ala-D-Ala)-diphospho-undecaprenol <=> Undecaprenyl-diphospho-N-acetylmuramoyl-(N-acetylglucosamine)-L-alanyl-gamma-D-glutamyl-L-lysyl-D-alanyl-D-alanine. MurAc(oyl-L-Ala-D-gamma-Glu-L-Lys-D-Ala-D-Ala)-diphospho-undecaprenol + UDP-N-acetyl-alpha-D-glucosamine <=> Undecaprenyl-diphospho-N-acetylmuramoyl-(N-acetylglucosamine)-L-alanyl-gamma-D-glutamyl-L-lysyl-D-alanyl-D-alanine + UDP (R05662, EC 2.4.1.227). Catalysed by UDP-N-acetylglucosamine--N-acetylmuramyl-(pentapeptide) pyrophosphoryl-undecaprenol N-acetylglucosamine transferase: murG.
- Undecaprenyl-diphospho-N-acetylmuramoyl-(N-acetylglucosamine)-L-alanyl-gamma-D-glutamyl-L-lysyl-D-alanyl-D-alanine <=> Undecaprenyl-diphospho-N-acetylmuramoyl-(N-acetylglucosamine)-L-alanyl-D-isoglutaminyl-L-lysyl-D-alanyl-D-alanine. ATP + Undecaprenyl-diphospho-N-acetylmuramoyl-(N-acetylglucosamine)-L-alanyl-gamma-D-glutamyl-L-lysyl-D-alanyl-D-alanine + Ammonia <=> ADP + Orthophosphate + Undecaprenyl-diphospho-N-acetylmuramoyl-(N-acetylglucosamine)-L-alanyl-D-isoglutaminyl-L-lysyl-D-alanyl-D-alanine (R05030, EC 6.3.5.13). Catalysed by lipid II isoglutaminyl synthase (glutamine-hydrolysing): KGD84_02930; lipid II isoglutaminyl synthase (glutamine-hydrolysing): KGD84_02925.
- XTP <=> Xanthosine 5'-phosphate. XTP + H2O <=> Xanthosine 5'-phosphate + Diphosphate (R02720, EC 3.6.1.66). Catalysed by XTP/dITP diphosphohydrolase: rdgB.
- Pantetheine <=> Pantetheine 4'-phosphate. ATP + Pantetheine <=> ADP + Pantetheine 4'-phosphate (R02971, EC 2.7.1.33). Catalysed by type I pantothenate kinase: coaA; type III pantothenate kinase: KGD84_28710.
- UDP-N-acetylmuramoyl-L-alanine <=> UDP-N-acetylmuramate. ATP + UDP-N-acetylmuramate + L-Alanine <=> ADP + Orthophosphate + UDP-N-acetylmuramoyl-L-alanine (R03193, EC 6.3.2.8). Catalysed by UDP-N-acetylmuramate--alanine ligase: KGD84_22985.
- O-Acetyl-L-homoserine <=> L-Cystathionine. O-Acetyl-L-homoserine + L-Cysteine <=> L-Cystathionine + Acetate (R03217, EC 2.5.1.48). Catalysed by cystathionine gamma-synthase: KGD84_27325.
- 4-Trimethylammoniobutanal <=> 4-Trimethylammoniobutanoate. 4-Trimethylammoniobutanal + NAD+ + H2O <=> 4-Trimethylammoniobutanoate + NADH + H+ (R03283, EC 1.2.1.3). Catalysed by aldehyde dehydrogenase (NAD+): KGD84_07865, KGD84_08940, KGD84_13225, KGD84_14650.
- 2-Carboxy-2,5-dihydro-5-oxofuran-2-acetate <=> 3-Carboxy-cis,cis-muconate (R03307, EC 5.5.1.2). Catalysed by 3-carboxy-cis,cis-muconate cycloisomerase: KGD84_19540.
- 3-Carboxy-cis,cis-muconate <=> 3,4-Dihydroxybenzoate. 3,4-Dihydroxybenzoate + Oxygen <=> 3-Carboxy-cis,cis-muconate (R01631, EC 1.13.11.3). Catalysed by protocatechuate 3,4-dioxygenase, alpha subunit: pcaG (KGD84_19535); protocatechuate 3,4-dioxygenase, beta subunit: pcaH (KGD84_19530).
- 2-Carboxy-2,5-dihydro-5-oxofuran-2-acetate <=> 2-Oxo-2,3-dihydrofuran-5-acetate. 2-Carboxy-2,5-dihydro-5-oxofuran-2-acetate <=> 2-Oxo-2,3-dihydrofuran-5-acetate + CO2 (R03470, EC 4.1.1.44). Catalysed by 3-oxoadipate enol-lactonase / 4-carboxymuconolactone decarboxylase: pcaC.
- Carbamate <=> Carbamoyl phosphate. ATP + Carbamate <=> ADP + Carbamoyl phosphate (R01395, EC 6.3.5.5). Catalysed by carbamoyl-phosphate synthase large subunit: KGD84_08565, carB; carbamoyl-phosphate synthase small subunit: carA.
- D-Allose 6-phosphate <=> D-Allulose 6-phosphate (R09030, EC 5.3.1.6). Catalysed by ribose 5-phosphate isomerase B: KGD84_07875.
- L-Selenocysteine <=> L-Alanine + Hydrogen selenide. L-Selenocysteine + Reduced acceptor <=> Hydrogen selenide + L-Alanine + Acceptor (R03599, EC 4.4.1.16). Catalysed by cysteine desulfurase / selenocysteine lyase: KGD84_10475.
- Aminoacetone <=> Methylglyoxal. Aminoacetone + H2O + Oxygen <=> Methylglyoxal + Ammonia + Hydrogen peroxide (R02529, EC 1.4.3.21). Catalysed by primary-amine oxidase: KGD84_13230.
- Phylloquinone <=> Phylloquinol. Phylloquinone + NADH + H+ <=> Phylloquinol + NAD+ (R03816, EC 1.6.5.2). Catalysed by NAD(P)H dehydrogenase (quinone): KGD84_13025; NAD(P)H dehydrogenase (quinone): KGD84_09630, KGD84_19555.
- Glutaminyl-tRNA <=> L-Glutamyl-tRNA(Gln). Glutaminyl-tRNA + L-Glutamate + Orthophosphate + ADP <=> L-Glutamyl-tRNA(Gln) + L-Glutamine + ATP + H2O (R03905, EC 6.3.5.7). Catalysed by aspartyl-tRNA(Asn)/glutamyl-tRNA(Gln) amidotransferase subunit A: gatA (KGD84_26765), KGD84_31045; aspartyl-tRNA(Asn)/glutamyl-tRNA(Gln) amidotransferase subunit B: gatB (KGD84_26740); aspartyl-tRNA(Asn)/glutamyl-tRNA(Gln) amidotransferase subunit C: gatC (KGD84_26770).
- 2-Hydroxyglutarate <=> 2-Hydroxyglutaryl-CoA. Acetyl-CoA + 2-Hydroxyglutarate <=> Acetate + 2-Hydroxyglutaryl-CoA (R04000, EC 2.8.3.12). Catalysed by glutaconate CoA-transferase, subunit A: KGD84_18215; glutaconate CoA-transferase, subunit B: KGD84_18210.
- 3-Hydroxyisovaleryl-CoA <=> 3-Methylcrotonyl-CoA. 3-Hydroxyisovaleryl-CoA <=> 3-Methylcrotonyl-CoA + H2O (R04137, EC 4.2.1.17). Catalysed by enoyl-CoA hydratase: KGD84_26260.
- Globoside <=> alpha-D-Galactosyl-(1->4)-beta-D-galactosyl-(1->4)-beta-D-glucosyl-(1<->1)-ceramide. alpha-D-Galactosyl-(1->4)-beta-D-galactosyl-(1->4)-beta-D-glucosyl-(1<->1)-ceramide + N-Acetyl-D-galactosamine <=> Globoside + H2O (R04184, EC 3.2.1.52). Catalysed by hexosaminidase: KGD84_24395.
- alpha-D-Galactosyl-(1->4)-beta-D-galactosyl-(1->4)-beta-D-glucosyl-(1<->1)-ceramide <=> Lactosylceramide. alpha-D-Galactosyl-(1->4)-beta-D-galactosyl-(1->4)-beta-D-glucosyl-(1<->1)-ceramide + H2O <=> D-Galactose + Lactosylceramide (R03618, EC 3.2.1.22). Catalysed by alpha-galactosidase: KGD84_28955.
- (2S,3S)-3-Hydroxy-2-methylbutanoyl-CoA <=> 2-Methylbut-2-enoyl-CoA. (2S,3S)-3-Hydroxy-2-methylbutanoyl-CoA <=> 2-Methylbut-2-enoyl-CoA + H2O (R04204, EC 4.2.1.17). Catalysed by enoyl-CoA hydratase: KGD84_26260.
- 2-Methylbut-2-enoyl-CoA <=> (S)-2-Methylbutanoyl-CoA. (S)-2-Methylbutanoyl-CoA + Acceptor <=> 2-Methylbut-2-enoyl-CoA + Reduced acceptor (R03172, EC 1.3.8.5, 1.3.8.7). Catalysed by acyl-CoA dehydrogenase: KGD84_08685, KGD84_10740, KGD84_14065; short-chain 2-methylacyl-CoA dehydrogenase: KGD84_08870.
- N-Acetyl-D-galactosaminyl-(N-acetylneuraminyl)-D-galactosyl-D-glucosylceramide <=> GM3. N-Acetyl-D-galactosaminyl-(N-acetylneuraminyl)-D-galactosyl-D-glucosylceramide + H2O <=> GM3 + N-Acetyl-D-galactosamine (R04586, EC 3.2.1.52). Catalysed by hexosaminidase: KGD84_24395.
- Cortolone <=> Tetrahydrocortisone. Cortolone + NAD+ <=> Tetrahydrocortisone + NADH + H+ (R04831, EC 1.1.1.53). Catalysed by 3alpha(or 20beta)-hydroxysteroid dehydrogenase: KGD84_13590.
- Cortol <=> Urocortisol. Cortol + NAD+ <=> Urocortisol + NADH + H+ (R04834, EC 1.1.1.53). Catalysed by 3alpha(or 20beta)-hydroxysteroid dehydrogenase: KGD84_13590.
- Pregnanediol <=> Pregnanolone. Pregnanediol + NAD+ <=> Pregnanolone + NADH + H+ (R04847, EC 1.1.1.53). Catalysed by 3alpha(or 20beta)-hydroxysteroid dehydrogenase: KGD84_13590.
- 3-(3-Hydroxyphenyl)propanoic acid <=> 3-(2,3-Dihydroxyphenyl)propanoate. 3-(3-Hydroxyphenyl)propanoic acid + Oxygen + NADH + H+ <=> 3-(2,3-Dihydroxyphenyl)propanoate + H2O + NAD+ (R06786, EC 1.14.13.127). Catalysed by 3-(3-hydroxy-phenyl)propionate hydroxylase: KGD84_14560.
- Phenylpropanoate <=> cis-3-(Carboxy-ethyl)-3,5-cyclo-hexadiene-1,2-diol. Phenylpropanoate + Oxygen + NADH + H+ <=> cis-3-(Carboxy-ethyl)-3,5-cyclo-hexadiene-1,2-diol + NAD+ (R06782, EC 1.14.12.19). Catalysed by 3-phenylpropionate/trans-cinnamate dioxygenase ferredoxin component: KGD84_10465.
- 5-Hydroxyindoleacetaldehyde <=> 5-Hydroxyindoleacetate. 5-Hydroxyindoleacetaldehyde + NAD+ + H2O <=> 5-Hydroxyindoleacetate + H+ + NADH (R04903, EC 1.2.1.3). Catalysed by aldehyde dehydrogenase (NAD+): KGD84_07865, KGD84_08940, KGD84_13225, KGD84_14650.
- L-Selenocysteine <=> L-Selenocystathionine. O-Phosphorylhomoserine + L-Selenocysteine <=> L-Selenocystathionine + Orthophosphate (R04944, EC 2.5.1.48). Catalysed by cystathionine gamma-synthase: KGD84_27325.
- L-Selenocystathionine <=> Selenohomocysteine. L-Selenocystathionine + H2O <=> Selenohomocysteine + Ammonia + Pyruvate (R04941, EC 4.4.1.13). Catalysed by cysteine-S-conjugate beta-lyase: KGD84_18305.
- Selenohomocysteine <=> L-Selenomethionine. Selenohomocysteine + 5-Methyltetrahydropteroyltri-L-glutamate <=> L-Selenomethionine + Tetrahydropteroyltri-L-glutamate (R09365, EC 2.1.1.13, 2.1.1.14). Catalysed by 5-methyltetrahydrofolate--homocysteine methyltransferase: metH; 5-methyltetrahydropteroyltriglutamate--homocysteine methyltransferase: metE.
- L-Selenomethionine <=> Methaneselenol. L-Selenomethionine + H2O <=> Methaneselenol + Ammonia + 2-Oxobutanoate (R04770, EC 4.4.1.11). Catalysed by methionine-gamma-lyase: KGD84_26570.
- L-Selenomethionine <=> Selenomethionyl-tRNA(Met). ATP + L-Selenomethionine + tRNA(Met) <=> AMP + Diphosphate + Selenomethionyl-tRNA(Met) (R04773, EC 6.1.1.10). Catalysed by methionyl-tRNA synthetase: KGD84_04280.
- L-Selenocysteine <=> L-Selenocystathionine. O-Succinyl-L-homoserine + L-Selenocysteine <=> L-Selenocystathionine + Succinate (R04946, EC 2.5.1.48). Catalysed by cystathionine gamma-synthase: KGD84_27325.
- GA2 <=> Lactosylceramide. GA2 + H2O <=> Lactosylceramide + N-Acetyl-D-galactosamine (R03492, EC 3.2.1.52). Catalysed by hexosaminidase: KGD84_24395.
- trans-3-Chloroacrylic acid <=> trans-3-Chloroallyl aldehyde. trans-3-Chloroallyl aldehyde + H2O <=> trans-3-Chloroacrylic acid + 2 H+ (R05237, EC 1.2.1.3). Catalysed by aldehyde dehydrogenase (NAD+): KGD84_07865, KGD84_08940, KGD84_13225, KGD84_14650.
- trans-3-Chloroallyl aldehyde <=> trans-3-Chloro-2-propene-1-ol. trans-3-Chloro-2-propene-1-ol + NAD+ <=> trans-3-Chloroallyl aldehyde + NADH + H+ (R05233, EC 1.1.1.1). Catalysed by S-(hydroxymethyl)glutathione dehydrogenase / alcohol dehydrogenase: KGD84_07335, KGD84_16565; alcohol dehydrogenase, propanol-preferring: KGD84_19300, KGD84_22055.
- cis-3-Chloroacrylic acid <=> cis-3-Chloroallyl aldehyde. cis-3-Chloroallyl aldehyde + H2O <=> cis-3-Chloroacrylic acid + 2 H+ (R05238, EC 1.2.1.3). Catalysed by aldehyde dehydrogenase (NAD+): KGD84_07865, KGD84_08940, KGD84_13225, KGD84_14650.
- cis-3-Chloroallyl aldehyde <=> cis-3-Chloro-2-propene-1-ol. cis-3-Chloro-2-propene-1-ol + NAD+ <=> cis-3-Chloroallyl aldehyde + NADH + H+ (R05234, EC 1.1.1.1). Catalysed by S-(hydroxymethyl)glutathione dehydrogenase / alcohol dehydrogenase: KGD84_07335, KGD84_16565; alcohol dehydrogenase, propanol-preferring: KGD84_19300, KGD84_22055.
- Chloroacetic acid <=> Chloroacetaldehyde. Chloroacetaldehyde + NAD+ + H2O <=> Chloroacetic acid + NADH + H+ (R05286, EC 1.2.1.3). Catalysed by aldehyde dehydrogenase (NAD+): KGD84_07865, KGD84_08940, KGD84_13225, KGD84_14650.
- Chloroacetic acid <=> Glycolate. Chloroacetic acid + H2O <=> Glycolate + Hydrochloric acid (R05287, EC 3.8.1.2, 3.8.1.3). Catalysed by 2-haloacid dehalogenase: KGD84_14620, KGD84_29180; haloacetate dehalogenase: KGD84_19440.
- Adipate semialdehyde <=> Adipate. Adipate semialdehyde + NADP+ + H2O <=> Adipate + NADPH + H+ (R05099, EC 1.2.1.4). Catalysed by NADP-dependent aldehyde dehydrogenase: KGD84_00590.
- cis-2-Chloro-4-carboxymethylenebut-2-en-1,4-olide <=> 2-Chloromaleylacetate. cis-2-Chloro-4-carboxymethylenebut-2-en-1,4-olide + H2O <=> 2-Chloromaleylacetate (R05511, EC 3.1.1.45). Catalysed by carboxymethylenebutenolidase: KGD84_29110.
- 4-Chlorocatechol <=> 5-Chloro-2-hydroxymuconic semialdehyde. 4-Chlorocatechol + Oxygen <=> 5-Chloro-2-hydroxymuconic semialdehyde (R05406, EC 1.13.11.2). Catalysed by catechol 2,3-dioxygenase: KGD84_19450.
- D-Galactarate <=> 5-Dehydro-4-deoxy-D-glucarate. D-Galactarate <=> 5-Dehydro-4-deoxy-D-glucarate + H2O (R05608, EC 4.2.1.42). Catalysed by L-talarate/galactarate dehydratase: KGD84_19405.
- Cobalt-precorrin 3 <=> Cobalt-precorrin 4. Cobalt-precorrin 3 + S-Adenosyl-L-methionine <=> Cobalt-precorrin 4 + S-Adenosyl-L-homocysteine (R05809, EC 2.1.1.131). Catalysed by precorrin-2 C20-methyltransferase / precorrin-3B C17-methyltransferase: KGD84_13845.
- L-Allothreonine <=> Glycine. L-Allothreonine <=> Glycine + Acetaldehyde (R06171, EC 4.1.2.48). Catalysed by threonine aldolase: KGD84_06285.
- 4-Fluoromuconolactone <=> 2-Maleylacetate. 4-Fluoromuconolactone + H2O <=> 2-Maleylacetate + Hydrofluoric acid (R08121, EC 3.1.1.45). Catalysed by carboxymethylenebutenolidase: KGD84_29110.
- 1D-chiro-Inositol <=> 1-Keto-D-chiro-inositol. 1D-chiro-Inositol + NAD+ <=> 1-Keto-D-chiro-inositol + NADH + H+ (R09951, EC 1.1.1.369). Catalysed by myo-inositol 2-dehydrogenase / D-chiro-inositol 1-dehydrogenase: KGD84_18260.
- Linamarin <=> Acetone cyanohydrin. Linamarin + H2O <=> Acetone cyanohydrin + beta-D-Glucose (R10040, EC 3.2.1.21). Catalysed by beta-glucosidase: KGD84_02425, KGD84_07255, KGD84_17095, KGD84_27080; beta-glucosidase: KGD84_09060, KGD84_12545, KGD84_23385.
- (S)-2-Aminobutanoate <=> 2-Oxobutanoate. (S)-2-Aminobutanoate + 2-Oxoglutarate <=> 2-Oxobutanoate + L-Glutamate (R10991, EC 2.6.1.42). Catalysed by branched-chain amino acid aminotransferase: KGD84_08835, KGD84_26670.
- (S)-2-Aminobutanoate <=> gamma-L-Glutamyl-L-2-aminobutyrate. ATP + L-Glutamate + (S)-2-Aminobutanoate <=> ADP + Orthophosphate + gamma-L-Glutamyl-L-2-aminobutyrate (R10993, EC 6.3.2.2). Catalysed by glutamate---cysteine ligase: egtA.
- Isomaltose <=> D-Glucose. Isomaltose + H2O <=> alpha-D-Glucose + D-Glucose (R01718, EC 3.2.1.10). Catalysed by oligo-1,6-glucosidase: KGD84_10690.
- Acyl-[acyl-carrier protein] <=> Acyl phosphate. Acyl-[acyl-carrier protein] + Orthophosphate <=> Acyl phosphate + Acyl-carrier protein (R12240, EC 2.3.1.274). Catalysed by phosphate acyltransferase: plsX (KGD84_03915).
- Daidzin <=> Daidzein. Daidzin + H2O <=> Daidzein + beta-D-Glucose (R13051, EC 3.2.1.21). Catalysed by beta-glucosidase: KGD84_02425, KGD84_07255, KGD84_17095, KGD84_27080; beta-glucosidase: KGD84_09060, KGD84_12545, KGD84_23385.
- 2-Aminoethylphosphonate <=> Phosphonoacetaldehyde. 2-Aminoethylphosphonate + Oxygen + H2O <=> Phosphonoacetaldehyde + Ammonia + Hydrogen peroxide (R13389, EC 1.5.3.27). Catalysed by 2-(methylaminoethyl)phosphonate oxidase: KGD84_05375.
- Acyl-[acyl-carrier protein] + Malonyl-[acyl-carrier protein] <=> 3-Oxoacyl-[acyl-carrier protein] + CO2 + Acyl-carrier protein (R02768, EC 2.3.1.179). Catalysed by 3-oxoacyl-[acyl-carrier-protein] synthase II: fabF.

## Other genes on the map
- KGD84_04595: acyl-CoA desaturase [K00507; EC 1.14.19.1]
- atpB (KGD84_25820): F-type H+-transporting ATPase subunit a [K02108]
- atpE (KGD84_25815): F-type H+-transporting ATPase subunit c [K02110]
- atpA (KGD84_25800): F0F1 ATP synthase subunit alpha [K02111; EC 7.1.2.2, 7.2.2.1]
- atpD (KGD84_25790): F0F1 ATP synthase subunit beta [K02112; EC 7.1.2.2, 7.2.2.1]
- KGD84_25805: F0F1 ATP synthase subunit delta [K02113]
- KGD84_25785: F0F1 ATP synthase subunit epsilon [K02114]
- KGD84_25795: F0F1 ATP synthase subunit gamma [K02115]
- ctaD (KGD84_09430): cytochrome c oxidase subunit I [K02274; EC 7.1.1.9]
- coxB (KGD84_09425): cytochrome c oxidase subunit II [K02275; EC 7.1.1.9]
- KGD84_09495: heme-copper oxidase subunit III [K02276; EC 7.1.1.9]
- KGD84_23025: penicillin-binding protein 2 [K03587; EC 3.4.16.4]
- KGD84_06425: FAD-dependent oxidoreductase [K03885; EC 1.6.5.9]
- KGD84_08890: NAD(P)\/FAD-dependent oxidoreductase [K03885; EC 1.6.5.9]
- KGD84_16620: FAD-dependent oxidoreductase [K03885; EC 1.6.5.9]
- KGD84_25150: FAD-dependent oxidoreductase [K03885; EC 1.6.5.9]
- KGD84_27380: NAD(P)\/FAD-dependent oxidoreductase [K03885; EC 1.6.5.9]
- KGD84_09500: c-type cytochrome [K03889; EC 7.1.1.8]
- KGD84_09505: Rieske (2Fe-2S) protein [K03890; EC 7.1.1.8]
- KGD84_09510: cytochrome bc complex cytochrome b subunit [K03891; EC 7.1.1.8]
- mrdA (KGD84_08000): penicillin-binding protein 2 [K05515; EC 3.4.16.4]
- dacB (KGD84_28800): D-alanyl-D-alanine carboxypeptidase\/D-alanyl-D-alanine-endopeptidase [K07259; EC 3.4.16.4, 3.4.21.-]
- dacB (KGD84_30355): D-alanyl-D-alanine carboxypeptidase\/D-alanyl-D-alanine-endopeptidase [K07259; EC 3.4.16.4, 3.4.21.-]
- KGD84_04175: D-alanyl-D-alanine carboxypeptidase family protein [K07260; EC 3.4.17.14]
- KGD84_09265: M15 family metallopeptidase [K07260; EC 3.4.17.14]
- KGD84_11520: DUF1702 family protein [K21161]
- KGD84_11605: CRTAC1 family protein [K21162]
- KGD84_18095: glucose 1-dehydrogenase [K22969; EC 1.1.1.47]
- KGD84_09435: cytochrome c oxidase subunit 4 [K27109; EC 7.1.1.9]

## Modules complete in this genome
- Valine/isoleucine biosynthesis, pyruvate => valine / 2-oxobutanoate => isoleucine (M00019)
- Serine biosynthesis, glycerate-3P => serine (M00020)
- Tryptophan biosynthesis, chorismate => tryptophan (M00023)
- Riboflavin biosynthesis, plants and bacteria, GTP => riboflavin/FMN/FAD (M00125)
- C10-C20 isoprenoid biosynthesis, bacteria (M00364)
- C10-C20 isoprenoid biosynthesis, archaea (M00365)
- Histidine biosynthesis, PRPP => histidine (M00026)
- Ornithine biosynthesis, glutamate => ornithine (M00028)
- Methionine degradation (M00035)
- De novo purine biosynthesis, PRPP + glutamine => IMP (M00048)
- Adenine ribonucleotide biosynthesis, IMP => ADP,ATP (M00049)
- Guanine ribonucleotide biosynthesis, IMP => GDP,GTP (M00050)
- Pyrimidine ribonucleotide biosynthesis, UMP => UDP/UTP,CDP/CTP (M00052)
- Ectoine biosynthesis, aspartate => ectoine (M00033)
- Leucine degradation, leucine => acetoacetate + acetyl-CoA (M00036)
- beta-Oxidation, acyl-CoA synthesis (M00086)
- NADH:quinone oxidoreductase, prokaryotes (M00144)
- Citrate cycle, first carbon oxidation, oxaloacetate => 2-oxoglutarate (M00010)
- Citrate cycle, second carbon oxidation, 2-oxoglutarate => oxaloacetate (M00011)
- Glyoxylate cycle (M00012)
- Glycolysis, core module involving three-carbon compounds (M00002)
- Gluconeogenesis, oxaloacetate => fructose-6P (M00003)
- Pentose phosphate pathway (Pentose phosphate cycle) (M00004)
- PRPP biosynthesis, ribose-5P => PRPP (M00005)
- Pentose phosphate pathway, oxidative phase, glucose-6P => ribulose-5P (M00006)
- Glycolysis (Embden-Meyerhof pathway), glucose => pyruvate (M00001)
- Pentose phosphate pathway, non-oxidative phase, fructose-6P => ribose-5P (M00007)
- Entner-Doudoroff pathway, glucose-6P => glyceraldehyde-3P + pyruvate (M00008)
- Proline biosynthesis, glutamate => proline (M00015)
- Lysine biosynthesis, succinyl-DAP pathway, aspartate => lysine (M00016)
- Methionine biosynthesis, aspartate => homoserine => methionine (M00017)
- Threonine biosynthesis, aspartate => homoserine => threonine (M00018)
- Coenzyme A biosynthesis, pantothenate => CoA (M00120)
- Heme biosynthesis, plants and bacteria, glutamate => heme (M00121)
- Cobalamin biosynthesis, cobyrinate a,c-diamide => cobalamin (M00122)
- Biotin biosynthesis, pimeloyl-ACP/CoA => biotin (M00123)
- Lycopene biosynthesis, geranylgeranyl-PP => lycopene (M00097)
- Propanoyl-CoA metabolism, propanoyl-CoA => succinyl-CoA (M00741)
- Purine degradation, xanthine => urea (M00546)
- Cytochrome bc1 complex respiratory unit (M00151)
- Cytochrome c oxidase, prokaryotes (M00155)
- Glycine cleavage system (M00621)
- Galactose degradation, Leloir pathway, galactose => alpha-D-glucose-1P (M00632)
- UDP-Gal biosynthesis, Gal => UDP-Gal (M00554)
- Dissimilatory nitrate reduction, nitrate => ammonia (M00530)
- Isoleucine biosynthesis, threonine => 2-oxobutanoate => isoleucine (M00570)
- F-type ATPase, prokaryotes and chloroplasts (M00157)
- Phosphate acetyltransferase-acetate kinase pathway, acetyl-CoA => acetate (M00579)
- Leucine biosynthesis, 2-oxoisovalerate => 2-oxoisocaproate (M00432)
- CAM (Crassulacean acid metabolism), dark (M00168)
- Pyruvate oxidation, pyruvate => acetyl-CoA (M00307)
- Phosphatidylcholine (PC) biosynthesis, PE => PC (M00091)
- Phosphatidylethanolamine (PE) biosynthesis, PA => PS => PE (M00093)
- Arginine biosynthesis, ornithine => arginine (M00844)
- Siroheme biosynthesis, glutamyl-tRNA => siroheme (M00846)
- Lipoic acid biosynthesis, plants and bacteria, octanoyl-ACP => dihydrolipoyl-E2/H (M00881)
- Proline degradation, proline => glutamate (M00970)
- Proline metabolism (M00972)
- Heme biosynthesis, bacteria, glutamyl-tRNA => coproporphyrin III => heme (M00926)
- UDP-GlcNAc biosynthesis, prokaryotes, Fru-6P => UDP-GlcNAc (M00909)
- Adenine ribonucleotide degradation, AMP => Urate (M00958)
- Pyridoxal phosphate biosynthesis, R5P + glyceraldehyde-3P + glutamine => pyridoxal-P (M00916)
- UDP-MurNAc biosynthesis, Fru-6P => UDP-MurNAc (M00995)
- Ornithine-ammonia cycle (M00978)
- GDP-Man biosynthesis, Fru-6P => GDP-Man (M01000)
